Path2Models BMID000000142444: Glucosinolate biosynthesis
Organism: Alcanivorax dieselolei (strain DSM 16502 / CGMCC 1.3690 / B-5)
3 reactions and 3 genes.
The model assigns no subsystems; reactions are grouped by the KEGG pathway of their KEGG reaction, so a group may be only a fragment of its pathway. Arrows are two-way because the pipeline did not curate directions.

1. L-Valine:2-oxoglutarate aminotransferase, EC 2.6.1.42, 2.6.1.6
   3-methyl-2-oxobutanoate + L-glutamate <=> L-valine zwitterion + 2-oxoglutarate  (intracellular)
   Genes: B5T_00643 or B5T_01835 or B5T_02617
   KEGG R01214

2. L-Isoleucine:2-oxoglutarate aminotransferase, EC 2.6.1.42, 2.6.1.67
   2-oxoglutarate + L-isoleucine zwitterion <=> (S)-3-methyl-2-oxovalerate + L-glutamate  (intracellular)
   Genes: B5T_00643 or B5T_01835
   KEGG R02199

3. L-Leucine:2-oxoglutarate aminotransferase, EC 2.6.1.42, 2.6.1.6, 2.6.1.67
   4-methyl-2-oxopentanoate + L-glutamate <=> L-leucine zwitterion + 2-oxoglutarate  (intracellular)
   Genes: B5T_00643 or B5T_01835
   KEGG R01090

Genes: B5T_00643, B5T_01835, B5T_02617